One subsystem of Path2Models BMID000000142282, a genome-scale metabolic model of Streptococcus thermophilus (strain ND03): 9 reactions and 8 genes.
The model assigns no subsystems; reactions are grouped by the KEGG pathway of their KEGG reaction, so a group may be only a fragment of its pathway. Arrows are two-way because the pipeline did not curate directions.

1. Hydrogen selenide:NADP+ oxidoreductase, EC 1.8.1.2, 1.8.1.9
   2 H(+) + 3 H2O + 3 NADP(+) + hydrogen selenide ⇌ 5 H(+) + selenous acid + 3 NADPH  (intracellular)
   Genes: STND_1349 or STND_1587

2. Selenomethionine:tRNAMet ligase (AMP-forming), EC 6.1.1.10
   diphosphate(3-) + AMP + Sem-tRNA(Met) ⇌ L-selenomethionine + ATP + tRNA(Met)  (intracellular)
   Genes: STND_0446

3. 5-methyltetrahydropteroyltri-L-glutamate:L-selenohomocysteine Se-methyltransferase, EC 2.1.1.13, 2.1.1.14
   5 H(+) + L-selenomethionine + tetrahydropteroyltri-L-glutamate(4-) ⇌ 5 H(+) + selenohomocysteine + 5-methyltetrahydropteroyltri-L-glutamate(4-)  (intracellular)
   Genes: STND_0776

4. Selenocystathionine L-homocysteine-lyase (deaminating), EC 4.4.1.8
   2 H(+) + NH4(+) + pyruvate + selenohomocysteine ⇌ 2 H(+) + L-selenocystathionine + H2O  (intracellular)
   Genes: STND_0345 or STND_0834

5. O-phosphorylhomoserine:selenocysteine Se-(3-amino-3-carboxypropyl)transferase, EC 2.5.1.-, 2.5.1.48
   H(+) + O-phosphonato-L-homoserine(2-) + L-selenocysteine zwitterion ⇌ H(+) + L-selenocystathionine + phosphate  (intracellular)
   Genes: STND_0344

6. O4-succinyl-L-homoserine:L-selenocysteine Se-(3-amino-3-carboxypropyl)transferase, EC 2.5.1.48
   H(+) + L-selenocystathionine + succinate(2-) ⇌ L-selenocysteine zwitterion + O-succinyl-L-homoserinate(1-)  (intracellular)
   Genes: STND_0344

7. L-selenocysteine selenide-lyase (L-alanine-forming), EC 4.4.1.16
   H(+) + L-alanine zwitterion + an oxidized electron acceptor + hydrogen selenide ⇌ AH2 + L-selenocysteine zwitterion  (intracellular)
   Genes: STND_0169

8. Se-methyl-L-selenocysteine methaneselenol-lyase (deaminating; pyruvate-forming), EC 4.4.1.16
   H2O + Se-methyl-L-selenocysteine zwitterion ⇌ NH4(+) + pyruvate + methylselenol  (intracellular)
   Genes: STND_0169

9. methaneselenol:NADP+ oxidoreductase, EC 1.8.1.9
   2 H2O + 2 NADP(+) + methylselenol ⇌ 2 H(+) + Methylselenic acid + 2 NADPH  (intracellular)
   Genes: STND_1349 or STND_1587

Subsystem: Selenocompound metabolism